Model Exported from COBRA Toolbox (hongzhonglu/yeast_GEM_multi_omics_analysis): Transport [c, ce]
Organism: Saccharomyces cerevisiae S288C
32 reactions and 4 genes.

1. ergosterol transport
   ergosterol (s_0665) <=> ergosterol (s_0666)  (cytoplasm)
   Genes: PDR11 or AUS1

2. fecosterol transport
   fecosterol (s_0699) <=> fecosterol (s_0700)  (cytoplasm)
   Genes: PDR11 or AUS1

3. (1->3)-beta-D-glucan transport
   (1->3)-beta-D-glucan (s_0001) <=> (1->3)-beta-D-glucan (s_0002)  (cytoplasm)

4. choline transport
   choline (s_0511) <=> choline (s_0512)  (cytoplasm)
   Genes: HNM1 or PNS1

5. zymosterol transport
   zymosterol (s_1568) <=> zymosterol (s_1569)  (cytoplasm)
   Genes: PDR11 or AUS1

6. ATP transport, cytoplasm-cell envelope
   ATP (s_0434) <=> ATP (s_2856)  (cytoplasm)

7. ADP transport, cytoplasm-cell envelope
   ADP (s_0394) <=> ADP (s_3324)  (cytoplasm)

8. H+ transport, cytoplasm-cell envelope
   H+ (s_0794) <=> H+ (s_0793)  (cytoplasm)

9. palmitate transport, cell envelope-cytoplasm
   palmitate (s_3463) <=> palmitate (s_1286)  (cytoplasm)

10. palmitoleate transport, cell envelope-cytoplasm
   palmitoleate (s_3451) <=> palmitoleate (s_1293)  (cytoplasm)

11. stearate transport, cell envelope-cytoplasm
   stearate (s_3464) <=> stearate (s_1449)  (cytoplasm)

12. oleate transport, cell envelope-cytoplasm
   oleate (s_3459) <=> oleate (s_1260)  (cytoplasm)

13. icosanoyl-CoA transport, cell envelope-cytoplasm
   icosanoyl-CoA (s_2861) <=> icosanoyl-CoA (s_2878)  (cytoplasm)

14. docosanoyl-CoA transport, cell envelope-cytoplasm
   docosanoyl-CoA (s_2863) <=> docosanoyl-CoA (s_2880)  (cytoplasm)

15. tetracosanoyl-CoA transport, cell envelope-cytoplasm
   tetracosanoyl-CoA (s_2865) <=> tetracosanoyl-CoA (s_1479)  (cytoplasm)

16. hexacosanoyl-CoA transport, cell envelope-cytoplasm
   hexacosanoyl-CoA (s_2867) <=> hexacosanoyl-CoA (s_0816)  (cytoplasm)

17. 1-phosphatidyl-1D-myo-inositol 4,5-bisphosphate (1-16:0, 2-16:1) transport, cell envelope-cytoplasm
   1-phosphatidyl-1D-myo-inositol 4,5-bisphosphate (1-16:0, 2-16:1) (s_3408) <=> 1-phosphatidyl-1D-myo-inositol 4,5-bisphosphate (1-16:0, 2-16:1) (s_3496)  (cytoplasm)

18. 1-phosphatidyl-1D-myo-inositol 4,5-bisphosphate (1-16:1, 2-16:1) transport, cell envelope-cytoplasm
   1-phosphatidyl-1D-myo-inositol 4,5-bisphosphate (1-16:1, 2-16:1) (s_3409) <=> 1-phosphatidyl-1D-myo-inositol 4,5-bisphosphate (1-16:1, 2-16:1) (s_3499)  (cytoplasm)

19. 1-phosphatidyl-1D-myo-inositol 4,5-bisphosphate (1-18:0, 2-16:1) transport, cell envelope-cytoplasm
   1-phosphatidyl-1D-myo-inositol 4,5-bisphosphate (1-18:0, 2-16:1) (s_3410) <=> 1-phosphatidyl-1D-myo-inositol 4,5-bisphosphate (1-18:0, 2-16:1) (s_3501)  (cytoplasm)

20. 1-phosphatidyl-1D-myo-inositol 4,5-bisphosphate (1-18:1, 2-16:1) transport, cell envelope-cytoplasm
   1-phosphatidyl-1D-myo-inositol 4,5-bisphosphate (1-18:1, 2-16:1) (s_3411) <=> 1-phosphatidyl-1D-myo-inositol 4,5-bisphosphate (1-18:1, 2-16:1) (s_3503)  (cytoplasm)

21. 1-phosphatidyl-1D-myo-inositol 4,5-bisphosphate (1-16:0, 2-18:1) transport, cell envelope-cytoplasm
   1-phosphatidyl-1D-myo-inositol 4,5-bisphosphate (1-16:0, 2-18:1) (s_3412) <=> 1-phosphatidyl-1D-myo-inositol 4,5-bisphosphate (1-16:0, 2-18:1) (s_3505)  (cytoplasm)

22. 1-phosphatidyl-1D-myo-inositol 4,5-bisphosphate (1-16:1, 2-18:1) transport, cell envelope-cytoplasm
   1-phosphatidyl-1D-myo-inositol 4,5-bisphosphate (1-16:1, 2-18:1) (s_3413) <=> 1-phosphatidyl-1D-myo-inositol 4,5-bisphosphate (1-16:1, 2-18:1) (s_3507)  (cytoplasm)

23. 1-phosphatidyl-1D-myo-inositol 4,5-bisphosphate (1-18:0, 2-18:1) transport, cell envelope-cytoplasm
   1-phosphatidyl-1D-myo-inositol 4,5-bisphosphate (1-18:0, 2-18:1) (s_3414) <=> 1-phosphatidyl-1D-myo-inositol 4,5-bisphosphate (1-18:0, 2-18:1) (s_3509)  (cytoplasm)

24. 1-phosphatidyl-1D-myo-inositol 4,5-bisphosphate (1-18:1, 2-18:1) transport, cell envelope-cytoplasm
   1-phosphatidyl-1D-myo-inositol 4,5-bisphosphate (1-18:1, 2-18:1) (s_3415) <=> 1-phosphatidyl-1D-myo-inositol 4,5-bisphosphate (1-18:1, 2-18:1) (s_3511)  (cytoplasm)

25. 1-phosphatidyl-1D-myo-inositol 4-phosphate (1-16:0, 2-16:1) transport, cell envelope-cytoplasm
   1-phosphatidyl-1D-myo-inositol 4-phosphate (1-16:0, 2-16:1) (s_3325) <=> 1-phosphatidyl-1D-myo-inositol 4-phosphate (1-16:0, 2-16:1) (s_3576)  (cytoplasm)

26. 1-phosphatidyl-1D-myo-inositol 4-phosphate (1-16:1, 2-16:1) transport, cell envelope-cytoplasm
   1-phosphatidyl-1D-myo-inositol 4-phosphate (1-16:1, 2-16:1) (s_3327) <=> 1-phosphatidyl-1D-myo-inositol 4-phosphate (1-16:1, 2-16:1) (s_3577)  (cytoplasm)

27. 1-phosphatidyl-1D-myo-inositol 4-phosphate (1-18:0, 2-16:1) transport, cell envelope-cytoplasm
   1-phosphatidyl-1D-myo-inositol 4-phosphate (1-18:0, 2-16:1) (s_3329) <=> 1-phosphatidyl-1D-myo-inositol 4-phosphate (1-18:0, 2-16:1) (s_3578)  (cytoplasm)

28. 1-phosphatidyl-1D-myo-inositol 4-phosphate (1-18:1, 2-16:1) transport, cell envelope-cytoplasm
   1-phosphatidyl-1D-myo-inositol 4-phosphate (1-18:1, 2-16:1) (s_3331) <=> 1-phosphatidyl-1D-myo-inositol 4-phosphate (1-18:1, 2-16:1) (s_3579)  (cytoplasm)

29. 1-phosphatidyl-1D-myo-inositol 4-phosphate (1-16:0, 2-18:1) transport, cell envelope-cytoplasm
   1-phosphatidyl-1D-myo-inositol 4-phosphate (1-16:0, 2-18:1) (s_3333) <=> 1-phosphatidyl-1D-myo-inositol 4-phosphate (1-16:0, 2-18:1) (s_3580)  (cytoplasm)

30. 1-phosphatidyl-1D-myo-inositol 4-phosphate (1-16:1, 2-18:1) transport, cell envelope-cytoplasm
   1-phosphatidyl-1D-myo-inositol 4-phosphate (1-16:1, 2-18:1) (s_3335) <=> 1-phosphatidyl-1D-myo-inositol 4-phosphate (1-16:1, 2-18:1) (s_3581)  (cytoplasm)

31. 1-phosphatidyl-1D-myo-inositol 4-phosphate (1-18:0, 2-18:1) transport, cell envelope-cytoplasm
   1-phosphatidyl-1D-myo-inositol 4-phosphate (1-18:0, 2-18:1) (s_3337) <=> 1-phosphatidyl-1D-myo-inositol 4-phosphate (1-18:0, 2-18:1) (s_3582)  (cytoplasm)

32. 1-phosphatidyl-1D-myo-inositol 4-phosphate (1-18:1, 2-18:1) transport, cell envelope-cytoplasm
   1-phosphatidyl-1D-myo-inositol 4-phosphate (1-18:1, 2-18:1) (s_3339) <=> 1-phosphatidyl-1D-myo-inositol 4-phosphate (1-18:1, 2-18:1) (s_3583)  (cytoplasm)